A KEGG organism pathway
Organism: Gigantopelta aegis (peltospirid snail) (Eukaryotes > Animals > other Protostomes > Mollusks) (part 5 of 11)
Derived from the reference map by orthology, which does not show that the pathway is active here.

Reaction sequence 73 (genes listed for only part of it):
  Alternative to steps 5-6: 7,8-Dihydroneopterin 3'-triphosphate <=> 7,8-Dihydroneopterin. 7,8-Dihydroneopterin 3'-triphosphate + 3 H2O <=> 7,8-Dihydroneopterin + 3 Orthophosphate (R04620, EC 3.1.3.1). Catalysed by alkaline phosphatase: 121367288, 121389854, 121390086, 121390154, 121390309, 121390313, 121390396.
7. 7,8-Dihydroneopterin <=> 6-(Hydroxymethyl)-7,8-dihydropterin. Reaction R03504. No gene is listed for this step.
8. 6-(Hydroxymethyl)-7,8-dihydropterin <=> 6-Hydroxymethyl-7,8-dihydropterin diphosphate. Reaction R03503. No gene is listed for this step.
9. From the product of step 7: 6-(Hydroxymethyl)-7,8-dihydropterin <=> Dihydropteroate. Reaction R03066. No gene is listed for this step.
10. From the product of step 8: 6-Hydroxymethyl-7,8-dihydropterin diphosphate <=> Dihydropteroate. Reaction R03067. No gene is listed for this step.
11. Dihydropteroate <=> Dihydrofolate. ATP + Dihydropteroate + L-Glutamate <=> ADP + Orthophosphate + Dihydrofolate (R02237, EC 6.3.2.17). Catalysed by folylpolyglutamate synthase: 121384097, 121387080, 121387081, 121387189, 121387190, 121387192.
12. Dihydrofolate <=> Tetrahydrofolate. Tetrahydrofolate + NAD+ <=> Dihydrofolate + NADH + H+ (R00936, EC 1.5.1.3). Catalysed by dihydrofolate reductase: 121373679, 121390508, 121392703. Alternatively: Tetrahydrofolate + NADP+ <=> Dihydrofolate + NADPH + H+ (R00939, EC 1.5.1.3). Catalysed by dihydrofolate reductase: 121373679, 121390508, 121392703.

Reaction sequence 74:
1. ADP <=> dADP. dADP + Thioredoxin disulfide + H2O <=> Thioredoxin + ADP (R02017, EC 1.17.4.1). Catalysed by ribonucleoside-diphosphate reductase subunit M2: 121375403.
2. dADP <=> dATP. ATP + dADP <=> ADP + dATP (R01137, EC 2.7.4.6). Catalysed by nucleoside-diphosphate kinase: 121371060, 121374142, 121383264; adenylate/nucleoside-diphosphate kinase: 121370461.
3. New starting compound: GDP <=> dGDP. dGDP + Thioredoxin disulfide + H2O <=> GDP + Thioredoxin (R02019, EC 1.17.4.1). Catalysed by ribonucleoside-diphosphate reductase subunit M2: 121375403.
4. dGDP <=> dGTP. ATP + dGDP <=> ADP + dGTP (R01857, EC 2.7.4.6). Catalysed by nucleoside-diphosphate kinase: 121371060, 121374142, 121383264; adenylate/nucleoside-diphosphate kinase: 121370461.
5. New starting compound: CDP <=> dCDP. dCDP + Thioredoxin disulfide + H2O <=> Thioredoxin + CDP (R02024, EC 1.17.4.1). Catalysed by ribonucleoside-diphosphate reductase subunit M2: 121375403.
6. dCDP <=> dCTP. ATP + dCDP <=> ADP + dCTP (R02326, EC 2.7.4.6). Catalysed by nucleoside-diphosphate kinase: 121371060, 121374142, 121383264; adenylate/nucleoside-diphosphate kinase: 121370461.
7. New starting compound: UDP <=> dUDP. dUDP + Thioredoxin disulfide + H2O <=> Thioredoxin + UDP (R02018, EC 1.17.4.1). Catalysed by ribonucleoside-diphosphate reductase subunit M2: 121375403.
8. dUDP <=> dUTP. ATP + dUDP <=> ADP + dUTP (R02331, EC 2.7.4.6). Catalysed by nucleoside-diphosphate kinase: 121371060, 121374142, 121383264; adenylate/nucleoside-diphosphate kinase: 121370461.

Reaction sequence 75 (genes listed for only part of it):
1. 1-Phosphatidyl-D-myo-inositol <=> (GlcNAc)1 (Ino-P)1. UDP-N-acetyl-D-glucosamine + 1-Phosphatidyl-D-myo-inositol <=> UDP + G00143 (R05916, EC 2.4.1.198). Catalysed by phosphatidylinositol N-acetylglucosaminyltransferase subunit A: 121390639; phosphatidylinositol N-acetylglucosaminyltransferase subunit H: 121372110; phosphatidylinositol N-acetylglucosaminyltransferase subunit C: 121383272; phosphatidylinositol N-acetylglucosaminyltransferase subunit Q: 121378381; phosphatidylinositol N-acetylglucosaminyltransferase subunit P: 121390569; dolichol phosphate-mannose biosynthesis regulatory protein: 121384477.
2. (GlcNAc)1 (Ino-P)1 <=> (GlcN)1 (Ino-P)1. G00143 + H2O <=> G00144 + Acetate (R05917, EC 3.5.1.89). Catalysed by N-acetylglucosaminylphosphatidylinositol deacetylase: 121389389.
3. (GlcN)1 (Ino-P)1 <=> (GlcN)1 (Ino(acyl)-P)1. G00144 + Palmitoyl-CoA <=> G00145 + CoA (R05918, EC 2.3.-.-). Catalysed by glucosaminylphosphatidylinositol acyltransferase: 121376531.
4. (GlcN)1 (Ino(acyl)-P)1 <=> (GlcN)1 (Ino(acyl)-P)1 (Man)1. Dolichyl phosphate D-mannose + G00145 <=> Dolichyl phosphate + G00146 (R05919, EC 2.4.1.-). Catalysed by GPI mannosyltransferase 1 subunit M: 121388365; GPI mannosyltransferase 1 subunit X: 121378555.
5. (GlcN)1 (Ino(acyl)-P)1 (Man)1 <=> (GlcN)1 (Ino(acyl)-P)1 (Man)2. G00146 + Dolichyl phosphate D-mannose <=> G13128 + Dolichyl phosphate (R12350, EC 2.4.1.-). Catalysed by GPI mannosyltransferase 2: 121380538.
6. (GlcN)1 (Ino(acyl)-P)1 (Man)2 <=> (GlcN)1 (Ino(acyl)-P)1 (Man)2 (EtN)1 (P)1. G13128 + Phosphatidylethanolamine <=> G00148 + 1,2-Diacyl-sn-glycerol (R12351, EC 2.7.-.-). Catalysed by GPI ethanolamine phosphate transferase 1: 121388234.
7. (GlcN)1 (Ino(acyl)-P)1 (Man)2 (EtN)1 (P)1 <=> (GlcN)1 (Ino(acyl)-P)1 (Man)3 (EtN)1 (P)1. Reaction R05922. No gene is listed for this step.
8. (GlcN)1 (Ino(acyl)-P)1 (Man)3 (EtN)1 (P)1 <=> (GlcN)1 (Ino(acyl)-P)1 (Man)3 (EtN)2 (P)2. Phosphatidylethanolamine + G00149 <=> 1,2-Diacyl-sn-glycerol + G13044 (R08107, EC 2.7.-.-). Catalysed by GPI ethanolamine phosphate transferase 2/3 subunit F: 121371322; GPI ethanolamine phosphate transferase 3 subunit O: 121386858.
9. (GlcN)1 (Ino(acyl)-P)1 (Man)3 (EtN)2 (P)2 <=> (GlcN)1 (Ino(acyl)-P)1 (Man)3 (EtN)3 (P)3. Phosphatidylethanolamine + G13044 <=> 1,2-Diacyl-sn-glycerol + G13152 (R12702, EC 2.7.-.-). Catalysed by GPI ethanolamine phosphate transferase 2/3 subunit F: 121371322; ethanolamine phosphate transferase 2 subunit G: 121374646.

Reaction sequence 76 (genes listed for only part of it):
1. (GlcNAc)3 (Man)5 (Asn)1 <=> (GlcNAc)3 (Man)3 (Asn)1. G00013 + 2 H2O <=> G00014 + 2 alpha-D-Mannose (R05984, EC 3.2.1.114). Catalysed by alpha-mannosidase II: 121371265, 121373761, 121384824.
2. (GlcNAc)3 (Man)3 (Asn)1 <=> (GlcNAc)4 (Man)3 (Asn)1. UDP-N-acetyl-D-glucosamine + G00014 <=> UDP + G00015 (R05985, EC 2.4.1.143). Catalysed by alpha-1,6-mannosyl-glycoprotein beta-1,2-N-acetylglucosaminyltransferase: 121367249, 121383477, 121384942, 121387206, 121387207, 121387209, 121387210, 121387212, 121387213, 121387214, 121387216, 121387217, 121387805.
3. (GlcNAc)4 (Man)3 (Asn)1 <=> (GlcNAc)5 (Man)3 (Asn)1. UDP-N-acetyl-D-glucosamine + G00015 <=> UDP + G00019 (R05986, EC 2.4.1.144). Catalysed by beta-1,4-mannosyl-glycoprotein beta-1,4-N-acetylglucosaminyltransferase: 121377507, 121377575.
4. From the product of step 2: (GlcNAc)4 (Man)3 (Asn)1 <=> (GlcNAc)5 (Man)3 (Asn)1. UDP-N-acetyl-D-glucosamine + G00015 <=> UDP + G00020 (R05987, EC 2.4.1.145). Catalysed by alpha-1,3-mannosylglycoprotein beta-1,4-N-acetylglucosaminyltransferase A/B: 121376115, 121376562.
5. (GlcNAc)5 (Man)3 (Asn)1 <=> (GlcNAc)6 (Man)3 (Asn)1. UDP-N-acetyl-D-glucosamine + G00020 <=> UDP + G00021 (R05991, EC 2.4.1.155). Catalysed by alpha-1,3(6)-mannosylglycoprotein beta-1,6-N-acetyl-glucosaminyltransferase: 121387511.
6. (GlcNAc)6 (Man)3 (Asn)1 <=> (GlcNAc)7 (Man)3 (Asn)1. UDP-N-acetyl-D-glucosamine + G00021 <=> UDP + G00022 (R05992, EC 2.4.1.201). Catalysed by alpha-1,3-mannosylglycoprotein beta-1,4-N-acetylglucosaminyltransferase C: 121382652, 121383354.
7. From the product of step 2: (GlcNAc)4 (Man)3 (Asn)1 <=> Core fucose. GDP-L-fucose + G00015 <=> GDP + Core fucose (R05988, EC 2.4.1.68). Catalysed by glycoprotein 6-alpha-L-fucosyltransferase: 121372238.
8. Core fucose <=> (Gal)2 (GlcNAc)4 (LFuc)1 (Man)3 (Asn)1. 2 UDP-D-galactose + Core fucose <=> 2 UDP + G00017 (R05989, EC 2.4.1.38). Catalysed by beta-1,4-galactosyltransferase 3: 121372623, 121377278.
9. (Gal)2 (GlcNAc)4 (LFuc)1 (Man)3 (Asn)1 <=> DS 3. Reaction R05990. No gene is listed for this step.

Reaction sequence 77 (genes listed for only part of it):
1. L-Glutamate <=> L-Glutamyl-tRNA(Glu). tRNA(Glu) + L-Glutamate + ATP <=> L-Glutamyl-tRNA(Glu) + Diphosphate + AMP (R05578, EC 6.1.1.17). Catalysed by glutamyl-tRNA synthetase: 121368627; bifunctional glutamyl/prolyl-tRNA synthetase: 121370301.
2. L-Glutamyl-tRNA(Glu) <=> (S)-4-Amino-5-oxopentanoate. Reaction R04109. No gene is listed for this step.
3. (S)-4-Amino-5-oxopentanoate <=> 5-Aminolevulinate. Reaction R02272. No gene is listed for this step.
4. 5-Aminolevulinate <=> Porphobilinogen. 2 5-Aminolevulinate <=> Porphobilinogen + 2 H2O (R00036, EC 4.2.1.24). Catalysed by porphobilinogen synthase: 121382622.
5. Porphobilinogen <=> Hydroxymethylbilane. 4 Porphobilinogen + H2O <=> Hydroxymethylbilane + 4 Ammonia (R00084, EC 2.5.1.61). Catalysed by hydroxymethylbilane synthase: 121386271.
6. Hydroxymethylbilane <=> Uroporphyrinogen III. Hydroxymethylbilane <=> Uroporphyrinogen III + H2O (R03165, EC 4.2.1.75). Catalysed by uroporphyrinogen-III synthase: 121383143.
7. Uroporphyrinogen III <=> Coproporphyrinogen III. Uroporphyrinogen III <=> Coproporphyrinogen III + 4 CO2 (R03197, EC 4.1.1.37). Catalysed by uroporphyrinogen decarboxylase: 121375053.
8. Coproporphyrinogen III <=> Protoporphyrinogen IX. Coproporphyrinogen III + Oxygen <=> Protoporphyrinogen IX + 2 CO2 + 2 H2O (R03220, EC 1.3.3.3). Catalysed by coproporphyrinogen III oxidase: 121370844.
9. Protoporphyrinogen IX <=> Protoporphyrin. Reaction R03222 or R09489 or R12605. No gene is listed for this step.
10. Protoporphyrin <=> Heme. Protoporphyrin + Fe2+ <=> Heme + 2 H+ (R00310, EC 4.98.1.1). Catalysed by protoporphyrin/coproporphyrin ferrochelatase: 121372854.

Reaction sequence 78 (genes listed for only part of it):
1. Heparan sulfate <=> (GlcA)2 (GlcN)1 (GlcNAc)1 (LIdoA)1 (S)4. Heparan sulfate + H2O <=> Heparan sulfate + G13034 (R07811, EC 3.2.1.166). Catalysed by heparanase: 121385459.
2. (GlcA)2 (GlcN)1 (GlcNAc)1 (LIdoA)1 (S)4 <=> (GlcA)2 (GlcN)1 (GlcNAc)1 (LIdoA)1 (S)3. G13034 + H2O <=> G13035 + Sulfate (R07812, EC 3.1.6.13). Catalysed by iduronate 2-sulfatase: 121374686, 121377054, 121378631, 121378632, 121378634, 121378635.
3. (GlcA)2 (GlcN)1 (GlcNAc)1 (LIdoA)1 (S)3 <=> (GlcA)2 (GlcN)1 (GlcNAc)1 (S)3. G13035 + H2O <=> G13036 + L-Iduronic acid (R07813, EC 3.2.1.76). Catalysed by L-iduronidase: 121384379.
4. (GlcA)2 (GlcN)1 (GlcNAc)1 (S)3 <=> (GlcA)2 (GlcN)1 (GlcNAc)1 (S)2. G13036 + H2O <=> G13037 + Sulfate (R07814, EC 3.10.1.1). Catalysed by N-sulfoglucosamine sulfohydrolase: 121368468, 121378994.
5. (GlcA)2 (GlcN)1 (GlcNAc)1 (S)2 <=> (GlcA)2 (GlcNAc)2 (S)2. Acetyl-CoA + G13037 <=> CoA + G13038 (R07815, EC 2.3.1.78). Catalysed by heparan-alpha-glucosaminide N-acetyltransferase: 121379047, 121382074.
6. (GlcA)2 (GlcNAc)2 (S)2 <=> (GlcA)2 (GlcNAc)1 (S)2. Reaction R07816. No gene is listed for this step.
7. (GlcA)2 (GlcNAc)1 (S)2 <=> (GlcA)2 (GlcNAc)1 (S)1. Reaction R07817. No gene is listed for this step.
8. (GlcA)2 (GlcNAc)1 (S)1 <=> (GlcA)1 (GlcNAc)1 (S)1. G13040 + H2O <=> G09660 + D-Glucuronate (R07818, EC 3.2.1.31). Catalysed by beta-glucuronidase: 121367829, 121392447.
9. (GlcA)1 (GlcNAc)1 (S)1 <=> (GlcA)1 (GlcNAc)1. G09660 + H2O <=> G02632 + Sulfate (R07819, EC 3.1.6.14). Catalysed by N-acetylglucosamine-6-sulfatase: 121381524.

Reaction sequence 79:
1. L-Glutamine <=> Carbamoyl phosphate. 2 ATP + L-Glutamine + HCO3- + H2O <=> 2 ADP + Orthophosphate + L-Glutamate + Carbamoyl phosphate (R00575, EC 6.3.5.5). Catalysed by carbamoyl-phosphate synthase / aspartate carbamoyltransferase / dihydroorotase: 121374889.
2. Carbamoyl phosphate <=> N-Carbamoyl-L-aspartate. Carbamoyl phosphate + L-Aspartate <=> Orthophosphate + N-Carbamoyl-L-aspartate (R01397, EC 2.1.3.2). Catalysed by carbamoyl-phosphate synthase / aspartate carbamoyltransferase / dihydroorotase: 121374889.
3. N-Carbamoyl-L-aspartate <=> (S)-Dihydroorotate. (S)-Dihydroorotate + H2O <=> N-Carbamoyl-L-aspartate (R01993, EC 3.5.2.3). Catalysed by carbamoyl-phosphate synthase / aspartate carbamoyltransferase / dihydroorotase: 121374889.
4. (S)-Dihydroorotate <=> Orotate. (S)-Dihydroorotate + Quinone <=> Orotate + Hydroquinone (R01868, EC 1.3.5.2). Catalysed by dihydroorotate dehydrogenase: 121371025.
5. Orotate + 5-Phospho-alpha-D-ribose 1-diphosphate <=> Orotidine 5'-phosphate. Orotidine 5'-phosphate + Diphosphate <=> Orotate + 5-Phospho-alpha-D-ribose 1-diphosphate (R01870, EC 2.4.2.10). Catalysed by uridine monophosphate synthetase: 121382272.
6. Orotidine 5'-phosphate <=> UMP. Orotidine 5'-phosphate <=> UMP + CO2 (R00965, EC 4.1.1.23). Catalysed by uridine monophosphate synthetase: 121382272.

Reaction sequence 80 (genes listed for only part of it):
1. Propanoyl-CoA <=> Propenoyl-CoA. Electron-transferring flavoprotein + Propanoyl-CoA <=> Reduced electron-transferring flavoprotein + Propenoyl-CoA (R04432, EC 1.3.8.1). Catalysed by butyryl-CoA dehydrogenase: 121368015. Alternatively: Propanoyl-CoA + Oxygen <=> Propenoyl-CoA + Hydrogen peroxide (R12356, EC 1.3.3.6). Catalysed by acyl-CoA oxidase: 121369361, 121377310, 121377990, 121392640.
2. Propenoyl-CoA <=> 3-Hydroxypropionyl-CoA. 3-Hydroxypropionyl-CoA <=> Propenoyl-CoA + H2O (R03045, EC 4.2.1.17). Catalysed by enoyl-CoA hydratase: 121378856; enoyl-CoA hydratase / 3-hydroxyacyl-CoA dehydrogenase / 3,2-trans-enoyl-CoA isomerase: 121381196; enoyl-CoA hydratase / long-chain 3-hydroxyacyl-CoA dehydrogenase: 121374973.
3. 3-Hydroxypropionyl-CoA <=> 3-Hydroxypropanoate. 3-Hydroxypropanoate + CoA <=> 3-Hydroxypropionyl-CoA + H2O (R03158, EC 3.1.2.4). Catalysed by 3-hydroxyisobutyryl-CoA hydrolase: 121391616.
4. 3-Hydroxypropanoate <=> 3-Oxopropanoate. Reaction R01608. No gene is listed for this step.
5. 3-Oxopropanoate <=> Acetyl-CoA. 3-Oxopropanoate + CoA + NAD+ <=> Acetyl-CoA + CO2 + NADH + H+ (R00705, EC 1.2.1.18, 1.2.1.27). Catalysed by malonate-semialdehyde dehydrogenase (acetylating) / methylmalonate-semialdehyde dehydrogenase: 121371679. Alternatively: 3-Oxopropanoate + CoA + NADP+ <=> Acetyl-CoA + CO2 + NADPH + H+ (R00706, EC 1.2.1.18). Catalysed by malonate-semialdehyde dehydrogenase (acetylating) / methylmalonate-semialdehyde dehydrogenase: 121371679.

Reaction sequence 81:
1. UDP <=> dUDP. Reaction R02018 (121375403), as in step 7 of reaction sequence 74.
2. dUDP <=> dUTP. Reaction R02331 (121371060, 121374142, 121383264, 121370461), as in step 8 of reaction sequence 74.
3. dUTP <=> dUMP. dUTP + H2O <=> dUMP + Diphosphate (R02100, EC 3.6.1.23). Catalysed by dUTP diphosphatase: 121373111.
4. dUMP <=> dTMP. dUMP + 5,10-Methylenetetrahydrofolate <=> Dihydrofolate + dTMP (R02101, EC 2.1.1.45). Catalysed by thymidylate synthase: 121382180.
5. dTMP <=> dTDP. ATP + dTMP <=> ADP + dTDP (R02094, EC 2.7.4.9). Catalysed by dTMP kinase: 121371667, 121371708, 121371715, 121392531.
6. dTDP <=> dTTP. ATP + dTDP <=> ADP + dTTP (R02093, EC 2.7.4.6). Catalysed by nucleoside-diphosphate kinase: 121371060, 121374142, 121383264; adenylate/nucleoside-diphosphate kinase: 121370461.

Reaction sequence 82 (genes listed for only part of it):
1. L-Aspartate <=> Iminoaspartate. L-Aspartate + NAD+ <=> Iminoaspartate + NADH + H+ (R07410, EC 1.4.1.21). Catalysed by aspartate dehydrogenase: 121389685. Alternatively: L-Aspartate + NADP+ <=> Iminoaspartate + NADPH + H+ (R07407, EC 1.4.1.21). Catalysed by aspartate dehydrogenase: 121389685.
2. Iminoaspartate <=> Quinolinate. Reaction R04292. No gene is listed for this step.
3. Quinolinate <=> Nicotinate D-ribonucleotide. Reaction R03348 (121367966), as in step 7 of reaction sequence 17.
4. Nicotinate D-ribonucleotide <=> Deamino-NAD+. Reaction R03005 (121383417), as in step 8 of reaction sequence 17.
5. Deamino-NAD+ <=> NAD+. Reaction R00257 (121370241), as in step 9 of reaction sequence 17.

Reaction sequence 83:
1. 1D-myo-Inositol 1,3,4,5-tetrakisphosphate <=> 1D-myo-Inositol 1,3,4-trisphosphate. 1D-myo-Inositol 1,3,4,5-tetrakisphosphate + H2O <=> 1D-myo-Inositol 1,3,4-trisphosphate + Orthophosphate (R03430, EC 3.1.3.56). Catalysed by inositol polyphosphate 5-phosphatase INPP5J/K: 121369467.
2. 1D-myo-Inositol 1,3,4-trisphosphate <=> D-myo-Inositol 3,4-bisphosphate. 1D-myo-Inositol 1,3,4-trisphosphate + H2O <=> D-myo-Inositol 3,4-bisphosphate + Orthophosphate (R03427, EC 3.1.3.57). Catalysed by inositol polyphosphate 1-phosphatase: 121382210.
3. D-myo-Inositol 3,4-bisphosphate <=> 1D-myo-Inositol 3-phosphate. D-myo-Inositol 3,4-bisphosphate + H2O <=> 1D-myo-Inositol 3-phosphate + Orthophosphate (R04372, EC 3.1.3.66). Catalysed by inositol polyphosphate-4-phosphatase: 121376111.
4. 1D-myo-Inositol 3-phosphate <=> myo-Inositol. 1D-myo-Inositol 3-phosphate + H2O <=> myo-Inositol + Orthophosphate (R01187, EC 3.1.3.25). Catalysed by myo-inositol-1(or 4)-monophosphatase: 121388290.

Reaction sequence 84 (genes listed for only part of it):
1. [Protein]-L-serine + UDP-N-acetyl-D-galactosamine <=> Tn antigen. UDP-N-acetyl-D-galactosamine + [Protein]-L-serine <=> UDP + Tn antigen (R05907, EC 2.4.1.41). Catalysed by polypeptide N-acetylgalactosaminyltransferase: 121368125, 121369446, 121371103, 121371181, 121371324, 121372104, 121374074, 121374079, 121375015, 121375612, 121377419, 121380373, 121380581, 121380807, 121380913, 121380956, 121381722, 121381954, 121382243, 121382345, 121382350, 121382385, 121382427, 121388541, 121388549.
2. Tn antigen <=> Thomsen-Friedenreich antigen. UDP-D-galactose + Tn antigen <=> UDP + Thomsen-Friedenreich antigen (R05908, EC 2.4.1.122). Catalysed by glycoprotein-N-acetylgalactosamine 3-beta-galactosyltransferase: 121372966, 121373001, 121373291, 121373331, 121373583, 121373644, 121373799, 121373829, 121379125, 121380828, 121381251, 121381451, 121381462, 121381932, 121385216, 121389036, 121390139, 121392058.
3. Thomsen-Friedenreich antigen <=> (Gal)1 (GalNAc)1 (GlcNAc)1 (Ser/Thr)1. UDP-N-acetyl-D-glucosamine + Thomsen-Friedenreich antigen <=> UDP + G00025 (R05912, EC 2.4.1.102). Catalysed by beta-1,3-galactosyl-O-glycosyl-glycoprotein beta-1,6-N-acetylglucosaminyltransferase: 121366709, 121375905, 121376305, 121378076, 121378859, 121378861, 121378902, 121379313, 121384333, 121385720, 121385928, 121386880, 121389643, 121391132; beta-1,6-N-acetylglucosaminyltransferase 4: 121379858.
4. From the product of step 1: Tn antigen <=> (GalNAc)1 (GlcNAc)1 (Ser/Thr)1. Reaction R05909. No gene is listed for this step.
5. (GalNAc)1 (GlcNAc)1 (Ser/Thr)1 <=> (GalNAc)1 (GlcNAc)2 (Ser/Thr)1. Reaction R05915. No gene is listed for this step.
6. From the product of step 1: Tn antigen <=> (GalNAc)1 (GlcNAc)1 (Ser/Thr)1. UDP-N-acetyl-D-glucosamine + Tn antigen <=> UDP + G00031 (R05910, EC 2.4.1.102). Catalysed by beta-1,3-galactosyl-O-glycosyl-glycoprotein beta-1,6-N-acetylglucosaminyltransferase: 121366709, 121375905, 121376305, 121378076, 121378859, 121378861, 121378902, 121379313, 121384333, 121385720, 121385928, 121386880, 121389643, 121391132.

Reaction sequence 85 (genes listed for only part of it):
1. L-Tyrosine <=> 3,4-Dihydroxy-L-phenylalanine. L-Tyrosine + Oxygen <=> 3,4-Dihydroxy-L-phenylalanine + H2O (R00731, EC 1.14.18.1). Catalysed by tyrosinase: 121390964. Alternatively: Tetrahydrobiopterin + L-Tyrosine + Oxygen <=> 3,4-Dihydroxy-L-phenylalanine + Dihydrobiopterin + H2O (R01815, EC 1.14.16.2). Catalysed by tyrosine 3-monooxygenase: 121372643.
2. 3,4-Dihydroxy-L-phenylalanine <=> Dopamine. 3,4-Dihydroxy-L-phenylalanine <=> Dopamine + CO2 (R02080, EC 4.1.1.28). Catalysed by aromatic-L-amino-acid/L-tryptophan decarboxylase: 121383297.
3. Dopamine <=> L-Noradrenaline. Dopamine + 2 Ascorbate + Oxygen <=> L-Noradrenaline + 2 Monodehydroascorbate + H2O (R02535, EC 1.14.17.1). Catalysed by dopamine beta-monooxygenase: 121383804, 121384141.
4. L-Noradrenaline <=> L-Adrenaline. Reaction R02533. No gene is listed for this step.

Reaction sequence 86:
1. Octanoyl-[acp] <=> [Lipoyl-carrier protein E2]-N6-octanoyl-L-lysine. Octanoyl-[acp] + Lipoyl-carrier protein E2 <=> [Lipoyl-carrier protein E2]-N6-octanoyl-L-lysine + Acyl-carrier protein (R12427, EC 2.3.1.181). Catalysed by lipoyltransferase 1: 121377255.
2. [Lipoyl-carrier protein E2]-N6-octanoyl-L-lysine <=> Enzyme N6-(dihydrolipoyl)lysine. [Lipoyl-carrier protein E2]-N6-octanoyl-L-lysine + [Fe-S] cluster scaffold protein carrying a [4Fe-4S]2+ cluster + 2 S-Adenosyl-L-methionine + 2 Reduced [2Fe-2S] ferredoxin + 8 H+ <=> Enzyme N6-(dihydrolipoyl)lysine + [Fe-S] cluster scaffold protein + 2 Hydrogen sulfide + 4 Fe2+ + 2 L-Methionine + 2 5'-Deoxyadenosine + 2 Oxidized [2Fe-2S] ferredoxin (R12423, EC 2.8.1.8). Catalysed by lipoyl synthase: 121375597, 121392143.
3. From the substrate of step 1: Octanoyl-[acp] <=> [Glycine cleavage system H]-N6-octanoyl-L-lysine. Reaction R12428 (121375393), as in step 1 of reaction sequence 61.
4. [Glycine cleavage system H]-N6-octanoyl-L-lysine <=> Dihydrolipoylprotein. Reaction R12424 (121375597, 121392143), as in step 2 of reaction sequence 61.

Reaction sequence 87 (genes listed for only part of it):
1. GMP <=> Guanosine. GMP + H2O <=> Guanosine + Orthophosphate (R01227, EC 3.1.3.5). Catalysed by 5'-nucleotidase: 121382798, 121383188, 121389456; 5'-nucleotidase: 121370821, 121370834, 121370839.
2. Guanosine <=> Guanine. Guanosine + Orthophosphate <=> Guanine + alpha-D-Ribose 1-phosphate (R02147, EC 2.4.2.1). Catalysed by purine-nucleoside phosphorylase: 121371108, 121389460, 121390884; purine-nucleoside/S-methyl-5'-thioadenosine phosphorylase / adenosine deaminase: 121387158, 121387167.
3. Guanine <=> Xanthine. Reaction R01676. No gene is listed for this step.
4. Xanthine <=> Urate. Reaction R02103 (121370649, 121371427, 121371431, 121371433, 121379110, 121381254), as in step 7 of reaction sequence 15. Alternatively: Reaction R02107 (121370649, 121371427, 121371431, 121371433, 121379110, 121381254), as in step 7 of reaction sequence 15.

Reaction sequence 88 (genes listed for only part of it):
1. L-Tryptophan <=> 5-Hydroxy-L-tryptophan. Tetrahydrobiopterin + L-Tryptophan + Oxygen <=> 5-Hydroxy-L-tryptophan + Dihydrobiopterin + H2O (R01814, EC 1.14.16.4). Catalysed by tryptophan 5-monooxygenase: 121372139.
2. 5-Hydroxy-L-tryptophan <=> Serotonin. 5-Hydroxy-L-tryptophan <=> Serotonin + CO2 (R02701, EC 4.1.1.28). Catalysed by aromatic-L-amino-acid/L-tryptophan decarboxylase: 121383297.
3. Serotonin <=> N-Acetylserotonin. Reaction R02911. No gene is listed for this step.
4. N-Acetylserotonin <=> Melatonin. S-Adenosyl-L-methionine + N-Acetylserotonin <=> S-Adenosyl-L-homocysteine + Melatonin (R03130, EC 2.1.1.4). Catalysed by acetylserotonin O-methyltransferase: 121386528.

Reaction sequence 89 (genes listed for only part of it):
1. Betaine <=> N,N-Dimethylglycine. Reaction R13016. No gene is listed for this step.
2. N,N-Dimethylglycine <=> Sarcosine. Reaction R01564 or R01565 or R13028. No gene is listed for this step.
3. Sarcosine <=> Glycine. Sarcosine + H2O + Oxygen <=> Glycine + Formaldehyde + Hydrogen peroxide (R00610, EC 1.5.3.1). Catalysed by sarcosine oxidase / L-pipecolate oxidase: 121367813, 121367832, 121368699, 121368700.
4. Glycine <=> L-Serine. Reaction R00945 (121378394, 121385017), as in step 1 of reaction sequence 27.
5. L-Serine <=> Pyruvate. L-Serine <=> Pyruvate + Ammonia (R00220, EC 4.3.1.17, 4.3.1.19). Catalysed by threonine dehydratase: 121375265; L-serine/L-threonine ammonia-lyase: 121390164.

Reaction sequence 90 (genes listed for only part of it):
1. Pregnenolone <=> 17alpha-Hydroxypregnenolone. Reaction R03783. No gene is listed for this step.
2. 17alpha-Hydroxypregnenolone <=> Dehydroepiandrosterone. Reaction R08517. No gene is listed for this step.
3. Dehydroepiandrosterone <=> Androstenedione. Dehydroepiandrosterone + NAD+ <=> Androstenedione + NADH + H+ (R01837, EC 1.1.1.145, 5.3.3.1). Catalysed by 3beta-hydroxy-Delta5-steroid dehydrogenase / steroid Delta-isomerase: 121389292.
4. Androstenedione <=> Testosterone. Testosterone + NAD+ <=> Androstenedione + NADH + H+ (R01836, EC 1.1.1.239). Catalysed by 17beta-estradiol 17-dehydrogenase / 3alpha(17beta)-hydroxysteroid dehydrogenase (NAD+): 121381110; 17beta-estradiol 17-dehydrogenase / 3alpha(17beta)-hydroxysteroid dehydrogenase (NAD+) / 3-oxoacyl-[acyl-carrier protein] reductase alpha subunit: 121366790, 121384358.
5. Testosterone <=> Dihydrotestosterone. Dihydrotestosterone + NADP+ <=> Testosterone + NADPH + H+ (R02497, EC 1.3.1.22). Catalysed by 3-oxo-5-alpha-steroid 4-dehydrogenase 1: 121372708; 3-oxo-5-alpha-steroid 4-dehydrogenase 2: 121374275; 3-oxo-5-alpha-steroid 4-dehydrogenase 3 / polyprenol reductase: 121376284.

Reaction sequence 91 (genes listed for only part of it):
1. N-Acylsphingosine <=> Galactosylceramide. Reaction R01500. No gene is listed for this step.
2. Galactosylceramide <=> Sulfatide. 3'-Phosphoadenylyl sulfate + Galactosylceramide <=> Adenosine 3',5'-bisphosphate + Sulfatide (R04017, EC 2.8.2.11). Catalysed by galactosylceramide sulfotransferase: 121378058, 121381624, 121384550, 121387238, 121388849.
3. New starting compound: 1-Alkyl-2-acylglycerol <=> Galactosyl-1-alkyl-2-acylglycerol. Reaction R10804. No gene is listed for this step.
4. Galactosyl-1-alkyl-2-acylglycerol <=> Seminolipid. 3'-Phosphoadenylyl sulfate + Galactosyl-1-alkyl-2-acylglycerol <=> Adenosine 3',5'-bisphosphate + Seminolipid (R10805, EC 2.8.2.11). Catalysed by galactosylceramide sulfotransferase: 121378058, 121381624, 121384550, 121387238, 121388849.

Reaction sequence 92 (genes listed for only part of it):
1. Phosphatidate <=> CDP-diacylglycerol. CTP + Phosphatidate <=> Diphosphate + CDP-diacylglycerol (R01799, EC 2.7.7.41). Catalysed by phosphatidate cytidylyltransferase: 121378900.
2. CDP-diacylglycerol <=> Phosphatidylserine. Reaction R01800. No gene is listed for this step.
3. Phosphatidylserine <=> Phosphatidylethanolamine. Phosphatidylserine <=> Phosphatidylethanolamine + CO2 (R02055, EC 4.1.1.65). Catalysed by phosphatidylserine decarboxylase: 121367838.

Further reactions:
  Obtusifoliol <=> 4alpha-Methyl-5alpha-ergosta-8,14,24(28)-trien-3beta-ol. Obtusifoliol + 3 [Reduced NADPH---hemoprotein reductase] + 3 Oxygen <=> 4alpha-Methyl-5alpha-ergosta-8,14,24(28)-trien-3beta-ol + Formate + 3 [Oxidized NADPH---hemoprotein reductase] + 4 H2O (R05731, EC 1.14.14.154). Catalysed by sterol 14alpha-demethylase: 121381676.
  Delta7-Avenasterol <=> 5-Dehydroavenasterol. Delta7-Avenasterol + 2 Ferrocytochrome b5 + Oxygen + 2 H+ <=> 5-Dehydroavenasterol + 2 Ferricytochrome b5 + 2 H2O (R07486, EC 1.14.19.20). Catalysed by Delta7-sterol 5-desaturase: 121386508.
  5-Dehydroavenasterol <=> Isofucosterol (R07487, EC 1.3.1.21). Catalysed by 7-dehydrocholesterol reductase: 121374337.
  Isofucosterol <=> beta-Sitosterol. Isofucosterol + NADPH + H+ <=> beta-Sitosterol + NADP+ (R07488, EC 1.3.1.-). Catalysed by Delta24-sterol reductase: 121375292.
  Episterol <=> 5-Dehydroepisterol. Episterol + 2 Ferrocytochrome b5 + Oxygen + 2 H+ <=> 5-Dehydroepisterol + 2 Ferricytochrome b5 + 2 H2O (R07491, EC 1.14.19.20). Catalysed by Delta7-sterol 5-desaturase: 121386508.
  5-Dehydroepisterol <=> 24-Methylenecholesterol (R07492, EC 1.3.1.21). Catalysed by 7-dehydrocholesterol reductase: 121374337.
  24-Methylenecholesterol <=> Campesterol. 24-Methylenecholesterol + NADPH + H+ <=> Campesterol + NADP+ (R07493, EC 1.3.1.-). Catalysed by Delta24-sterol reductase: 121375292.
  (3S)-Citramalyl-CoA <=> Acetyl-CoA + Pyruvate (R00237, EC 4.1.3.25). Catalysed by (S)-citramalyl-CoA lyase: 121370799, 121391223.
  OPC8-CoA <=> trans-2-Enoyl-OPC8-CoA. OPC8-CoA + FAD <=> trans-2-Enoyl-OPC8-CoA + FADH2 (R07888, EC 1.3.3.6). Catalysed by acyl-CoA oxidase: 121369361, 121377310, 121377990, 121392640.
  3-Oxo-OPC8-CoA <=> OPC6-CoA. OPC6-CoA + Acetyl-CoA <=> CoA + 3-Oxo-OPC8-CoA (R07891, EC 2.3.1.16). Catalysed by acetyl-CoA acyltransferase 1: 121380634.
  OPC6-CoA <=> trans-2-Enoyl-OPC6-CoA. OPC6-CoA + FAD <=> trans-2-Enoyl-OPC6-CoA + FADH2 (R07892, EC 1.3.3.6). Catalysed by acyl-CoA oxidase: 121369361, 121377310, 121377990, 121392640.
  3-Oxo-OPC6-CoA <=> OPC4-CoA. OPC4-CoA + Acetyl-CoA <=> CoA + 3-Oxo-OPC6-CoA (R07895, EC 2.3.1.16). Catalysed by acetyl-CoA acyltransferase 1: 121380634.
  OPC4-CoA <=> trans-2-Enoyl-OPC4-CoA. OPC4-CoA + FAD <=> trans-2-Enoyl-OPC4-CoA + FADH2 (R07896, EC 1.3.3.6). Catalysed by acyl-CoA oxidase: 121369361, 121377310, 121377990, 121392640.
  3-Oxo-OPC4-CoA <=> (+)-7-Isojasmonic acid CoA. (+)-7-Isojasmonic acid CoA + Acetyl-CoA <=> CoA + 3-Oxo-OPC4-CoA (R07899, EC 2.3.1.16). Catalysed by acetyl-CoA acyltransferase 1: 121380634.
  4-Coumarate <=> p-Coumaroyl-CoA. ATP + 4-Coumarate + CoA <=> AMP + Diphosphate + p-Coumaroyl-CoA (R01616, EC 6.2.1.12). Catalysed by 4-coumarate--CoA ligase: 121369785, 121377715, 121380943.
  Pyruvate <=> Oxaloacetate. ATP + Pyruvate + HCO3- <=> ADP + Orthophosphate + Oxaloacetate (R00344, EC 6.4.1.1). Catalysed by pyruvate carboxylase: 121371539.
  Citrate <=> Acetyl-CoA. ATP + Citrate + CoA <=> ADP + Orthophosphate + Acetyl-CoA + Oxaloacetate (R00352, EC 2.3.3.8). Catalysed by ATP citrate (pro-S)-lyase: 121381892, 121392731.
  (2S)-Ethylmalonyl-CoA <=> (2R)-Ethylmalonyl-CoA (R09979, EC 5.1.99.1). Catalysed by methylmalonyl-CoA/ethylmalonyl-CoA epimerase: 121386959.
  2-Oxoglutarate <=> L-Glutamate. L-Glutamate + NADP+ + H2O <=> 2-Oxoglutarate + Ammonia + NADPH + H+ (R00248, EC 1.4.1.3). Catalysed by glutamate dehydrogenase (NAD(P)+): 121378525.
  D-Erythrose 4-phosphate + Glycerone phosphate <=> Sedoheptulose 1,7-bisphosphate. Sedoheptulose 1,7-bisphosphate <=> Glycerone phosphate + D-Erythrose 4-phosphate (R01829, EC 4.1.2.13). Catalysed by fructose-bisphosphate aldolase, class I: 121368153.
  Isopentenyl phosphate <=> Isopentenyl diphosphate. ATP + Isopentenyl phosphate <=> ADP + Isopentenyl diphosphate (R10093, EC 2.7.4.26). Catalysed by isopentenyl phosphate kinase: 121380859.
  3-Methyl-2-oxobutanoic acid <=> L-Valine. L-Valine + 2-Oxoglutarate <=> 3-Methyl-2-oxobutanoic acid + L-Glutamate (R01214, EC 2.6.1.42). Catalysed by branched-chain amino acid aminotransferase: 121381074, 121391280.
  (S)-3-Methyl-2-oxopentanoic acid <=> L-Isoleucine. L-Isoleucine + 2-Oxoglutarate <=> (S)-3-Methyl-2-oxopentanoic acid + L-Glutamate (R02199, EC 2.6.1.42). Catalysed by branched-chain amino acid aminotransferase: 121381074, 121391280.
  D-Glycerate <=> 2-Phospho-D-glycerate. D-Glycerate + ATP <=> 2-Phospho-D-glycerate + ADP (R08572, EC 2.7.1.165). Catalysed by glycerate 2-kinase: 121369251.
  Malonyl-[acp] methyl ester <=> 3-Ketoglutaryl-[acp] methyl ester. Malonyl-[acp] methyl ester + Malonyl-[acyl-carrier protein] <=> 3-Ketoglutaryl-[acp] methyl ester + CO2 + Acyl-carrier protein (R10115, EC 2.3.1.179). Catalysed by 3-oxoacyl-[acyl-carrier-protein] synthase II: 121367747.
  Glutaryl-[acp] methyl ester <=> 3-Ketopimeloyl-[acp] methyl ester. Glutaryl-[acp] methyl ester + Malonyl-[acyl-carrier protein] <=> 3-Ketopimeloyl-[acp] methyl ester + CO2 + Acyl-carrier protein (R10119, EC 2.3.1.179). Catalysed by 3-oxoacyl-[acyl-carrier-protein] synthase II: 121367747.
  Dodecanoyl-[acyl-carrier protein] <=> Dodecanoic acid. Dodecanoyl-[acyl-carrier protein] + H2O <=> Acyl-carrier protein + Dodecanoic acid (R04014, EC 3.1.2.21). Catalysed by medium-chain acyl-[acyl-carrier-protein] hydrolase: 121384619.

This pathway is Metabolic pathways - Gigantopelta aegis (peltospirid snail).
KEGG pathway gae01100
